A KEGG organism pathway
Organism: Chlamydia trachomatis A/5291 (Prokaryotes > Bacteria > Chlamydiota > Chlamydia)
Projected from a reference pathway through KEGG orthologs, so not all of it need apply to this organism.

## Reactions
D-Mannose 6-phosphate <=> D-Mannose 1-phosphate (R01818, EC 5.4.2.8). Catalysed by phosphomannomutase: A5291_00311.
D-Fructose 6-phosphate => D-Fructose 1,6-bisphosphate. ATP + D-Fructose 6-phosphate <=> ADP + D-Fructose 1,6-bisphosphate (R00756, EC 2.7.1.11). Catalysed by 6-phosphofructokinase 1: A5291_00217.
D-Fructose 6-phosphate <=> D-Fructose 1,6-bisphosphate. Diphosphate + D-Fructose 6-phosphate <=> Orthophosphate + D-Fructose 1,6-bisphosphate (R00764, EC 2.7.1.90). Catalysed by diphosphate-dependent phosphofructokinase: A5291_00219.
D-Fructose 1,6-bisphosphate <=> D-Glyceraldehyde 3-phosphate. D-Fructose 1,6-bisphosphate <=> Glycerone phosphate + D-Glyceraldehyde 3-phosphate (R01068, EC 4.1.2.13). Catalysed by fructose-bisphosphate aldolase, class I: A5291_00229.
D-Glyceraldehyde 3-phosphate <=> Glycerone phosphate (R01015, EC 5.3.1.1). Catalysed by triosephosphate isomerase (TIM): A5291_00348.
D-Fructose 1-phosphate <=> Glycerone phosphate + D-Glyceraldehyde (R02568, EC 4.1.2.13). Catalysed by fructose-bisphosphate aldolase, class I: A5291_00229.

This pathway is Fructose and mannose metabolism - Chlamydia trachomatis A/5291.
KEGG pathway ctrx00051
Class: Metabolism > Carbohydrate metabolism
